One subsystem of Rhodosporidium toruloides-GEM_v1.3.0 (ranaabarghout/kinGEMs), a genome-scale metabolic model of Rhodotorula toruloides NP11: 5 reactions and 4 genes.
The model file names no subsystems; reactions are grouped by the subsystem or pathway that their identifiers have in BiGG, VMH, KEGG or MetaCyc, so a group may be only a fragment of its pathway.

1. long-chain alcohol dehydrogenase (C10)
   decanol + H2O + 2 NAD => decanal + 2 H+ + 2 NADH  (cytoplasm)
   Genes: RHTO_01311 or RHTO_03062 or RHTO_03098 or RHTO_03559
   Note: Included by getModelFromHomology

2. long-chain aldehyde dehydrogenase (C10), EC 1.2.1.48
   decanal + H2O + NAD => decanoate + 2 H+ + NADH  (cytoplasm)
   Genes: RHTO_01311 or RHTO_03062 or RHTO_03098 or RHTO_03559
   Note: Included by getModelFromHomology

3. long-chain alcohol dehydrogenase (C12)
   dodecanol + H2O + 2 NAD => dodecanal + 2 H+ + 2 NADH  (cytoplasm)
   Genes: RHTO_01311 or RHTO_03062 or RHTO_03098 or RHTO_03559
   Note: Included by getModelFromHomology

4. long-chain aldehyde dehydrogenase (C12), EC 1.2.1.48
   dodecanal + H2O + NAD => decanoate + 2 H+ + NADH  (cytoplasm)
   Genes: RHTO_01311 or RHTO_03062 or RHTO_03098 or RHTO_03559
   Note: Included by getModelFromHomology

5. long-chain alcohol dehydrogenase (C16)
   hexadecanol + H2O + 2 NAD => hexadecanal + 2 H+ + 2 NADH  (cytoplasm)
   Genes: RHTO_01311 or RHTO_03062 or RHTO_03098 or RHTO_03559
   Note: Included by getModelFromHomology

Subsystem: Alkane metabolism